A KEGG organism pathway
Organism: Hominenteromicrobium mulieris (Prokaryotes > Bacteria > Clostridia > Hominenteromicrobium)
Derived from the reference map by orthology, which does not show that the pathway is active here.
Only part of this genome's gene assignments is listed here.

Reaction sequence 1:
(1) Pyruvate => (S)-2-Acetolactate. (S)-2-Acetolactate + CO2 <=> 2 Pyruvate (R00226, EC 2.2.1.6). Catalysed by acetolactate synthase I/II/III large subunit: ilvB (ACI0CA_04015); acetolactate synthase I/III small subunit: ilvN (ACI0CA_04020).
(2) (S)-2-Acetolactate <=> 3-Hydroxy-3-methyl-2-oxobutanoic acid (R05071, EC 1.1.1.86). Catalysed by ketol-acid reductoisomerase: ilvC (ACI0CA_04025).
(3) 3-Hydroxy-3-methyl-2-oxobutanoic acid => (R)-2,3-Dihydroxy-3-methylbutanoate. (R)-2,3-Dihydroxy-3-methylbutanoate + NADP+ <=> 3-Hydroxy-3-methyl-2-oxobutanoic acid + NADPH + H+ (R04440, EC 1.1.1.86). Catalysed by ketol-acid reductoisomerase: ilvC.
  Alternative to steps 2-3: (S)-2-Acetolactate => (R)-2,3-Dihydroxy-3-methylbutanoate. (R)-2,3-Dihydroxy-3-methylbutanoate + NADP+ <=> (S)-2-Acetolactate + NADPH + H+ (R04439, EC 1.1.1.86). Catalysed by ketol-acid reductoisomerase: ilvC.
(4) (R)-2,3-Dihydroxy-3-methylbutanoate => 3-Methyl-2-oxobutanoic acid. (R)-2,3-Dihydroxy-3-methylbutanoate <=> 3-Methyl-2-oxobutanoic acid + H2O (R04441, EC 4.2.1.9). Catalysed by dihydroxy-acid dehydratase: ilvD (ACI0CA_04030), ilvD (ACI0CA_13480).
(5) 3-Methyl-2-oxobutanoic acid <=> L-Valine. L-Valine + 2-Oxoglutarate <=> 3-Methyl-2-oxobutanoic acid + L-Glutamate (R01214, EC 2.6.1.42). Catalysed by branched-chain amino acid aminotransferase: ACI0CA_07935.
(6) New starting compound: 2-Oxobutanoate => (S)-2-Aceto-2-hydroxybutanoate. Pyruvate + 2-Oxobutanoate <=> (S)-2-Aceto-2-hydroxybutanoate + CO2 (R08648, EC 2.2.1.6). Catalysed by acetolactate synthase I/II/III large subunit: ilvB; acetolactate synthase I/III small subunit: ilvN.
(7) (S)-2-Aceto-2-hydroxybutanoate <=> (R)-3-Hydroxy-3-methyl-2-oxopentanoate (R05069, EC 1.1.1.86). Catalysed by ketol-acid reductoisomerase: ilvC.
(8) (R)-3-Hydroxy-3-methyl-2-oxopentanoate => (R)-2,3-Dihydroxy-3-methylpentanoate. (R)-2,3-Dihydroxy-3-methylpentanoate + NADP+ <=> (R)-3-Hydroxy-3-methyl-2-oxopentanoate + NADPH + H+ (R05068, EC 1.1.1.86). Catalysed by ketol-acid reductoisomerase: ilvC.
(9) (R)-2,3-Dihydroxy-3-methylpentanoate => (S)-3-Methyl-2-oxopentanoic acid. (R)-2,3-Dihydroxy-3-methylpentanoate <=> (S)-3-Methyl-2-oxopentanoic acid + H2O (R05070, EC 4.2.1.9). Catalysed by dihydroxy-acid dehydratase: ilvD.
(10) (S)-3-Methyl-2-oxopentanoic acid <=> L-Isoleucine. L-Isoleucine + 2-Oxoglutarate <=> (S)-3-Methyl-2-oxopentanoic acid + L-Glutamate (R02199, EC 2.6.1.42). Catalysed by branched-chain amino acid aminotransferase: ACI0CA_07935.

Reaction sequence 2 (genes listed for only part of it):
(1) 3-Methyl-2-oxobutanoic acid + Acetyl-CoA => alpha-Isopropylmalate. Reaction R01213.
(2) alpha-Isopropylmalate => (2R,3S)-3-Isopropylmalate. alpha-Isopropylmalate <=> 2-Isopropylmaleate + H2O (R03968, EC 4.2.1.33). Catalysed by 3-isopropylmalate/(R)-2-methylmalate dehydratase large subunit: leuC (ACI0CA_04000); 3-isopropylmalate/(R)-2-methylmalate dehydratase small subunit: leuD (ACI0CA_04005). Then: (2R,3S)-3-Isopropylmalate <=> 2-Isopropylmaleate + H2O (R04001, EC 4.2.1.33). Catalysed by 3-isopropylmalate/(R)-2-methylmalate dehydratase large subunit: leuC; 3-isopropylmalate/(R)-2-methylmalate dehydratase small subunit: leuD.
(3) (2R,3S)-3-Isopropylmalate => 4-Methyl-2-oxopentanoate. (2R,3S)-3-Isopropylmalate + NAD+ <=> (2S)-2-Isopropyl-3-oxosuccinate + NADH + H+ (R04426, EC 1.1.1.85). Catalysed by 3-isopropylmalate dehydrogenase: leuB (ACI0CA_04010). Then: 4-Methyl-2-oxopentanoate + CO2 <=> (2S)-2-Isopropyl-3-oxosuccinate (R01652). Non-enzymatic.

Reaction sequence 3 (genes listed for only part of it):
(1) Pyruvate => (R)-2-Methylmalate. Reaction R07399.
(2) (R)-2-Methylmalate => 2-Methylmaleate. (R)-2-Methylmalate <=> 2-Methylmaleate + H2O (R03896, EC 4.2.1.35). Catalysed by 3-isopropylmalate/(R)-2-methylmalate dehydratase large subunit: leuC; 3-isopropylmalate/(R)-2-methylmalate dehydratase small subunit: leuD.
(3) 2-Methylmaleate => D-erythro-3-Methylmalate. 2-Methylmaleate + H2O <=> D-erythro-3-Methylmalate (R03898, EC 4.2.1.35). Catalysed by 3-isopropylmalate/(R)-2-methylmalate dehydratase large subunit: leuC; 3-isopropylmalate/(R)-2-methylmalate dehydratase small subunit: leuD.
(4) D-erythro-3-Methylmalate => 2-Oxobutanoate. 2-Oxobutanoate + CO2 + NADH + H+ <=> D-erythro-3-Methylmalate + NAD+ (R00994, EC 1.1.1.85). Catalysed by 3-isopropylmalate dehydrogenase: leuB.

Further reactions:
  N-Acetyl-L-glutamate => N-Acetyl-L-glutamate 5-phosphate. ATP + N-Acetyl-L-glutamate <=> ADP + N-Acetyl-L-glutamate 5-phosphate (R02649, EC 2.7.2.8). Catalysed by acetylglutamate kinase: argB (ACI0CA_01990).
  N-Acetyl-L-glutamate 5-phosphate => N-Acetyl-L-glutamate 5-semialdehyde. N-Acetyl-L-glutamate 5-semialdehyde + Orthophosphate + NADP+ <=> N-Acetyl-L-glutamate 5-phosphate + NADPH + H+ (R03443, EC 1.2.1.38). Catalysed by N-acetyl-gamma-glutamyl-phosphate reductase: argC (ACI0CA_01980).
  Oxaloacetate + Acetyl-CoA => Citrate. Citrate + CoA <=> Acetyl-CoA + H2O + Oxaloacetate (R00351, EC 2.3.3.5). Catalysed by 2-methylcitrate synthase: ACI0CA_04190.
  4-Phospho-L-aspartate => L-Aspartate 4-semialdehyde. L-Aspartate 4-semialdehyde + Orthophosphate + NADP+ <=> 4-Phospho-L-aspartate + NADPH + H+ (R02291, EC 1.2.1.11). Catalysed by aspartate-semialdehyde dehydrogenase: asd (ACI0CA_07400).
  L-Aspartate 4-semialdehyde => L-2,4-Diaminobutanoate. L-Glutamate + L-Aspartate 4-semialdehyde <=> 2-Oxoglutarate + L-2,4-Diaminobutanoate (R06977, EC 2.6.1.76). Catalysed by diaminobutyrate-2-oxoglutarate transaminase: ectB (ACI0CA_08625).
  2-Oxoglutarate => Succinyl-CoA. 2 Reduced ferredoxin + Succinyl-CoA + CO2 + 2 H+ <=> 2 Oxidized ferredoxin + 2-Oxoglutarate + CoA (R01197, EC 1.2.7.11, 1.2.7.3). Catalysed by 2-oxoglutarate/2-oxoacid ferredoxin oxidoreductase subunit beta: ACI0CA_12710.
  Pyruvate => Acetyl-CoA. 2 Reduced ferredoxin + Acetyl-CoA + CO2 + 2 H+ <=> 2 Oxidized ferredoxin + Pyruvate + CoA (R01196, EC 1.2.7.1, 1.2.7.11). Catalysed by 2-oxoglutarate/2-oxoacid ferredoxin oxidoreductase subunit beta: ACI0CA_12710; pyruvate-ferredoxin/flavodoxin oxidoreductase: nifJ (ACI0CA_13185).
  Pyruvate => Acetyl-CoA. Pyruvate + CoA + Oxidized flavodoxin <=> Acetyl-CoA + CO2 + Reduced flavodoxin (R10866, EC 1.2.8.1). Catalysed by pyruvate-ferredoxin/flavodoxin oxidoreductase: nifJ.
  2-Oxobutanoate <=> (S)-2-Aminobutanoate. (S)-2-Aminobutanoate + 2-Oxoglutarate <=> 2-Oxobutanoate + L-Glutamate (R10991, EC 2.6.1.42). Catalysed by branched-chain amino acid aminotransferase: ACI0CA_07935.
  alpha-Isopropylmalate => (2R,3S)-3-Isopropylmalate. (2R,3S)-3-Isopropylmalate <=> alpha-Isopropylmalate (R10170, EC 4.2.1.33). Catalysed by 3-isopropylmalate/(R)-2-methylmalate dehydratase large subunit: leuC; 3-isopropylmalate/(R)-2-methylmalate dehydratase small subunit: leuD.
  (2R,3S)-3-Isopropylmalate => 4-Methyl-2-oxopentanoate. (2R,3S)-3-Isopropylmalate + NAD+ <=> 4-Methyl-2-oxopentanoate + CO2 + NADH + H+ (R10052, EC 1.1.1.85). Catalysed by 3-isopropylmalate dehydrogenase: leuB.
  4-Methyl-2-oxopentanoate <=> L-Leucine. L-Leucine + 2-Oxoglutarate <=> 4-Methyl-2-oxopentanoate + L-Glutamate (R01090, EC 2.6.1.42). Catalysed by branched-chain amino acid aminotransferase: ACI0CA_07935.
  2-(2'-Methylthio)ethylmalic acid <=> 3-(2'-Methylthio)ethylmalic acid (R08620, EC 4.2.1.170). Catalysed by 3-isopropylmalate/(R)-2-methylmalate dehydratase large subunit: leuC.
  Links 2-Oxo-5-methylthiopentanoic acid and Homomethionine. 2-Oxo-5-methylthiopentanoic acid + L-Amino acid <=> Homomethionine + 2-Oxo acid (R08622, EC 2.6.1.-). Catalysed by branched-chain amino acid aminotransferase: ACI0CA_07935.
  2-(3'-Methylthio)propylmalic acid <=> 3-(3'-Methylthio)propylmalic acid (R08624, EC 4.2.1.170). Catalysed by 3-isopropylmalate/(R)-2-methylmalate dehydratase large subunit: leuC.
  Links 2-Oxo-6-methylthiohexanoic acid and Dihomomethionine. 2-Oxo-6-methylthiohexanoic acid + L-Amino acid <=> Dihomomethionine + 2-Oxo acid (R08626, EC 2.6.1.-). Catalysed by branched-chain amino acid aminotransferase: ACI0CA_07935.
  2-(4'-Methylthio)butylmalic acid <=> 3-(4'-Methylthio)butylmalic acid (R08628, EC 4.2.1.170). Catalysed by 3-isopropylmalate/(R)-2-methylmalate dehydratase large subunit: leuC.
  2-(5'-Methylthio)pentylmalic acid <=> 3-(5'-Methylthio)pentylmalic acid (R08634, EC 4.2.1.170). Catalysed by 3-isopropylmalate/(R)-2-methylmalate dehydratase large subunit: leuC.
  2-(6'-Methylthio)hexylmalic acid <=> 3-(6'-Methylthio)hexylmalic acid (R08641, EC 4.2.1.170). Catalysed by 3-isopropylmalate/(R)-2-methylmalate dehydratase large subunit: leuC.
  2-(7'-Methylthio)heptylmalic acid <=> 3-(7'-Methylthio)heptylmalic acid (R08645, EC 4.2.1.170). Catalysed by 3-isopropylmalate/(R)-2-methylmalate dehydratase large subunit: leuC.

Name of this pathway: 2-Oxocarboxylic acid metabolism - Hominenteromicrobium mulieris
KEGG pathway hmb01210
Class: Pathway map

2-Oxocarboxylic acids, also called 2-oxo acids and alpha-keto acids, are the most elementary set of metabolites that includes pyruvate (2-oxopropanoate), 2-oxobutanoate, oxaloacetate (2-oxosuccinate) and 2-oxoglutarate. This diagram illustrates the architecture of chain extension and modification reaction modules for 2-oxocarboxylic acids. The chain extension module RM001 is a tricarboxylic pathway where acetyl-CoA derived carbon is used to extend the chain length by one. The chain modification modules RM002 (including RM032) and RM033, together with a reductive amination step (RC00006 or RC00036), generate basic and branched-chain amino acids, respectively. The modification module RM030 is used in the biosynthesis of glucosinolates, a class of plant secondary metabolites, for conversion to oxime followed by addition of thio-glucose moiety. Furthermore, the chain extension from 2-oxoadipate to 2-oxosuberate is followed by coenzyme B biosynthesis in methonogenic archaea.

Modules complete in this genome:
  Valine/isoleucine biosynthesis, pyruvate => valine / 2-oxobutanoate => isoleucine (M00019)
  Ornithine biosynthesis, glutamate => ornithine (M00028)
  Leucine biosynthesis, 2-oxoisovalerate => 2-oxoisocaproate (M00432)
  Pyruvate oxidation, pyruvate => acetyl-CoA (M00307)
